Organism: Saccharomyces cerevisiae S288C
Source: YMDB

Reactions of these enzymes among the pathway's metabolites
1. PA(10:0/10:0) + Hydrogen Ion + Cytidine triphosphate => Pyrophosphate + CDP-DG(10:0/10:0); enzyme: Phosphatidate cytidylyltransferase (CDS1), Phosphatidate cytidylyltransferase, mitochondrial (TAM41)
2. CDP-DG(10:0/10:0) + Glycerol 3-phosphate => PGP(10:0/10:0) + hydron + Cytidine monophosphate; enzyme: CDP-diacylglycerol--glycerol-3-phosphate 3-phosphatidyltransferase (PGS1)
3. PGP(10:0/10:0) + water => phosphate + PG(10:0/10:0); enzyme: Phosphatidylglycerophosphatase GEP4, mitochondrial (GEP4)
4. PG(10:0/10:0) + CDP-DG(23:1(9Z)/25:0) => Cytidine monophosphate + Hydrogen Ion + CL(10:0/10:0/23:1(9Z)/25:0); enzyme: Cardiolipin synthase (CRD1)
5. CL(10:0/10:0/23:1(9Z)/25:0) => 1-MLCL(0:0/10:0/10:0/23:1(9Z)); enzyme: Cld1p (N1P9W4)
6. 2-MLCL(10:0/10:0/23:1(9Z)/0:0) => CL(10:0/10:0/23:1(9Z)/25:0); enzyme: Taz1p (N1NWI7)

Proteins
Probable 1-acyl-sn-glycerol-3-phosphate acyltransferase (SLC1, YDL052C, P33333); Glycerol-3-phosphate O-acyltransferase 1 (GPT1, YBL011W, P32784); Glycerol-3-phosphate O-acyltransferase 2 (GPT2, YKR067W, P36148); Lysophospholipid acyltransferase (ALE1, YOR175C, Q08548); CDP-diacylglycerol--glycerol-3-phosphate 3-phosphatidyltransferase (PGS1, YCL004W, P25578); Phosphatidate cytidylyltransferase (CDS1, YBR029C, P38221); Cardiolipin synthase (CRD1, YDL142C, Q07560); Lipase 5 (TGL5, YOR081C, Q12043); Lipase 4 (TGL4, YKR089C, P36165); Phosphatidylglycerophosphatase GEP4, mitochondrial (GEP4, YHR100C, P38812); Taz1p (N1NWI7); Cld1p (N1P9W4); Mitochondrial distribution and morphology protein 35 (MDM35, YKL053C-A, O60200); Mitochondrial distribution and morphology protein 10 (MDM10, YAL010C, P18409); Maintenance of mitochondrial morphology protein 1 (MMM1, YLL006W, P41800); Mitochondrial distribution and morphology protein 34 (MDM34, YGL219C, P53083); Phosphatidate cytidylyltransferase, mitochondrial (TAM41, YGR046W, P53230); Protein UPS1, mitochondrial (UPS1, YLR193C, Q05776); Lysophosphatidic acid:oleoyl-CoA acyltransferase 1 (LOA1, YPR139C, Q06508); Mitochondrial distribution and morphology protein 12 (MDM12, YOL009C, Q92328)

Metabolites
Coenzyme A; Glycerol 3-phosphate; Pyrophosphate; LPA(16:0/0:0); Cytidine triphosphate; Palmityl-CoA; Dihydroxyacetone phosphate; Cytidine monophosphate; NADPH; NADP; hexadec-2-enoyl-CoA; palmitoyl-CoA; hydron; water; phosphate; PA(16:0/16:1(9Z)); CL(10:0/10:0/23:1(9Z)/25:0); 1-MLCL(0:0/10:0/10:0/23:1(9Z)); 2-MLCL(10:0/10:0/23:1(9Z)/0:0); CDP-DG(10:0/10:0); CDP-DG(23:1(9Z)/25:0); PA(10:0/10:0); Glycerone phosphate; PG(10:0/10:0); PGP(10:0/10:0)

Pathway: Cardiolipin Biosynthesis CL(10:0/10:0/23:1(9Z)/25:0) (PW003701)